gapfilled_cpd02229_c0 (C-CoMP-STC/GEM-mit1002): Benzoate degradation
Organism: an organism or community that the file does not name
8 reactions and 6 genes.
The model file names no subsystems; reactions are grouped by the subsystem or pathway that their identifiers have in BiGG, VMH, KEGG or MetaCyc, so a group may be only a fragment of its pathway.

1. 2-hydroxymuconate-semialdehyde formylhydrolase (rxn01896_c0), EC 3.7.1.9
   Formate + H+ + Oxopent-4-enoate <-> H2O + 2-Hydroxymuconic semialdehyde  (cytosol)
   Genes: 2015

2. 4-Carboxymethylbut-3-en-4-olide enol-lactonohydrolase (rxn02144_c0), EC 3.1.1.24
   H2O + 3-oxoadipate-enol-lactone -> H+ + 3-Oxoadipate  (cytosol)
   Genes: 3757 or 231

3. Succinyl-CoA:3-oxoadipate CoA-transferase (rxn02143_c0), EC 2.8.3.6
   5 H+ + Succinyl-CoA + 3-Oxoadipate <-> Succinate + 3-Oxoadipyl-CoA  (cytosol)
   Genes: 1921 or 1922

4. benzoate 1,2-dioxygenase (rxn03897_c0), EC 1.14.12.10
   NADH + O2 + H+ + Benzoate -> NAD + cis-1,2-dihydroxybenzoate  (cytosol)

5. (1R,6S)-1,6-dihydroxycyclohexa-2,4-diene-1-carboxylate:NAD+ oxidoreductase (decarboxylating) (rxn00584_c0), EC 1.3.1.25
   NAD + cis-1,2-dihydroxybenzoate -> NADH + CO2 + Catechol  (cytosol)

6. Catechol:oxygen 2,3-oxidoreductase(decyclizing) (rxn00587_c0), EC 1.13.11.2
   O2 + Catechol -> H+ + 2-Hydroxymuconic semialdehyde  (cytosol)
   Genes: 2013

7. Catechol:oxygen 1,2-oxidoreductase(decyclizing) (rxn00588_c0), EC 1.13.11.1
   O2 + Catechol -> 2 H+ + cis,cis-Muconate  (cytosol)

8. Glutaconyl-1-CoA carboxy-lyase (rxn02169_c0), EC 4.1.1.70, 7.2.4.e
   H+ + Glutaconyl-1-CoA -> CO2 + Crotonyl-CoA  (cytosol)